Nitrogen metabolism in Salmonella enterica subsp enterica serovar Enteritidis str 642046 4 7
Subsystem of AGORA2 Salmonella enterica subsp enterica serovar Enteritidis str 642046 4 7, a genome-scale metabolic model of Salmonella enterica subsp enterica serovar Enteritidis str 642046 4 7, version 2.01. It holds 4 reactions and 4 genes.

1. NADH:hydroxylamine oxidoreductase (HAMNOR)
   H2O + NAD+ + Ammonium <-> 2 H+ + Hydroxylamine + NADH  (cytosol)
   Genes: SEEE4647_RS27730 or WP_000458786.1

2. nitric oxide dioxygenase (NODOx), EC 1.14.12.17
   NADH + 2 Nitric oxide + 2 O2 -> H+ + NAD+ + 2 Nitrate  (cytosol)
   Genes: 984219.3.1009_88.peg

3. nitric oxide dioxygenase (NODOy), EC 1.14.12.17
   NADPH + 2 Nitric oxide + 2 O2 -> H+ + NADP+ + 2 Nitrate  (cytosol)
   Genes: 984219.3.1009_88.peg

4. Ureidoglycolate hydrolase (UGLYCH), EC 3.5.3.19
   H2O + 2 H+ + (-)-Ureidoglycolate -> CO2 + glyoxylate + 2 Ammonium  (cytosol)
   Genes: SEEE4647_RS44410

Genes: SEEE4647_RS27730, WP_000458786.1, 984219.3.1009_88.peg, SEEE4647_RS44410